Path2Models BMID000000142149: Tetracycline biosynthesis
Organism: Helicobacter pylori Aklavik117
1 reaction and 4 genes.
The model assigns no subsystems; reactions are grouped by the KEGG pathway of their KEGG reaction, so a group may be only a fragment of its pathway. Arrows are two-way because the pipeline did not curate directions.

1. Acetyl-CoA:carbon-dioxide ligase (ADP-forming) (MNXR358_i), EC 6.4.1.2
   H(+) + malonyl-CoA(5-) + ADP + phosphate <-> acetyl-CoA(4-) + ATP + bicarbonate  (intracellular)
   Genes: HPAKL117_02630 or HPAKL117_04550 or HPAKL117_05065 or HPAKL117_05070
   KEGG R00742

Genes: HPAKL117_02630, HPAKL117_04550, HPAKL117_05065, HPAKL117_05070